One subsystem of 1207470.4 (emmamglass/PATHGENN), a genome-scale metabolic model of Streptococcus pyogenes M1 476: 3 reactions and 4 genes.
The model file names no subsystems; reactions are grouped by the subsystem or pathway that their identifiers have in BiGG, VMH, KEGG or MetaCyc, so a group may be only a fragment of its pathway.
Gene identifiers with a prefix, such as frx:F7310_00590, appear to be sequence matches in KEGG and can belong to other species.

reaction | equation | compartment | EC | gene rule | PMID
thiosulfate:cyanide sulfurtranserase | HCN + H2S2O3 <=> Thiocyanate + Sulfite + H+ | cytosol | 2.8.1.1 | frx:F7310_00590 | -
alkanesulfonate, reduced-FMN:oxygen oxidoreductase | Alkanesulfonate + O2 + FMNH2 <=> H2O + FMN + Sulfite + RCHO | cytosol | 1.14.14.5 | pam:PANA_1376 | -
3'-Phospho-5'-Adenylyl Sulfate 3'-Phosphohydrolase | H2O + 3-phosphoadenylylsulfate => Phosphate + APS | cytosol | 3.1.3.7 | roc:HF520_08895 or spy:SPy_0720 | -

Subsystem: Sulfur metabolism